One subsystem of Path2Models BMID000000141727, a genome-scale metabolic model of Escherichia coli O6:H1 (strain CFT073 / ATCC 700928 / UPEC): 36 reactions and 46 genes.
The model assigns no subsystems; reactions are grouped by the KEGG pathway of their KEGG reaction, so a group may be only a fragment of its pathway. Arrows are two-way because the pipeline did not curate directions.

reaction | equation | compartment | EC | gene rule | PMID
beta-D-glucuronoside glucuronosohydrolase | acceptor beta-D-glucuronoside + H2O <-> D-glucopyranuronate + a primary alcohol | intracellular | 3.2.1.31 | c2009 | -
D-Glucoside glucohydrolase | H2O + D-glucoside <-> a primary alcohol + alpha-D-glucose | intracellular | 3.2.1.21 | c2663 | -
ATP:alpha-D-glucose 6-phosphotransferase | H(+) + alpha-D-glucose 6-phosphate(2-) + ADP <-> ATP + alpha-D-glucose | intracellular | 2.7.1.1, 2.7.1.2 | c2927 | -
sucrose alpha-glucohydrolase | sucrose + H2O <-> beta-D-fructofuranose + alpha-D-glucose | intracellular | 3.2.1.20, 3.2.1.21, 3.2.1.22, 3.2.1.26, 3.2.1.48 | c0513 or c4497 | -
maltose glucohydrolase | maltose + H2O <-> 2 alpha-D-glucose | intracellular | 3.2.1.20 | c0513 or c4497 or c4193 | -
alpha-D-Glucose 6-phosphate phosphohydrolase | H2O + alpha-D-glucose 6-phosphate(2-) <-> phosphate + alpha-D-glucose | intracellular | 3.1.3.9 | c2927 | -
D-Glucose-1-phosphate:D-glucose-1-phosphate 6-phosphotransferase | alpha-D-glucose 1,6-bisphosphate(4-) + alpha-D-glucose <-> 2 alpha-D-glucose 1-phosphate(2-) | intracellular | 2.7.1.41 | c1137 | -
alpha-D-Glucose 1-phosphate 1,6-phosphomutase | alpha-D-glucose 6-phosphate(2-) <-> alpha-D-glucose 1-phosphate(2-) | intracellular | 5.4.2.10, 5.4.2.2, 5.4.2.5, 5.4.2.6, 5.4.2.8 | c0775 or MetaCyc_C0775_MONOMER | -
UTP:alpha-D-glucose-1-phosphate uridylyltransferase | H(+) + diphosphate(3-) + UDP-D-glucose(2-) <-> H(+) + UTP (3-) + alpha-D-glucose 1-phosphate(2-) | intracellular | 2.7.7.9 | c1700 or c2567 or MetaCyc_C1700_MONOMER or MetaCyc_C2567_MONOMER | -
UDP-glucose glucophosphohydrolase | H2O + UDP-D-glucose(2-) <-> 2 H(+) + UMP(2-) + alpha-D-glucose 1-phosphate(2-) | intracellular | 3.6.1.45, 3.6.1.8, 3.6.1.9 | c3346 | -
ATP:alpha-D-glucose-1-phosphate adenylyltransferase | H(+) + ATP + alpha-D-glucose 1-phosphate(2-) <-> diphosphate(3-) + ADP-D-glucose | intracellular | 2.7.7.27 | c4217 or MetaCyc_C4217_MONOMER | -
ADP-glucose:1,4-alpha-D-glucan 4-alpha-D-glucosyltransferase | linear maltodextrin + ADP <-> ADP-D-glucose + linear maltodextrin | intracellular | 2.4.1.21 | c4216 | -
1,4-alpha-D-Glucan:1,4-alpha-D-glucan 6-alpha-D-(1,4-alpha-D-glucano)-transferase | linear maltodextrin <-> starch | intracellular | 2.4.1.18 | c4219 | -
1,4-alpha-D-Glucan glucanohydrolase | starch <-> starch + H2O | intracellular | 3.2.1.1 | c2342 or c4392 | -
1,4-alpha-D-Glucan:orthophosphate alpha-D-glucosyltransferase | linear maltodextrin + alpha-D-glucose 1-phosphate(2-) <-> starch + phosphate | intracellular | 2.4.1.1 | c4194 or c4215 | -
R09995 | alpha,alpha-trehalose <-> starch | intracellular | - | c4218 | -
1,4-alpha-D-Glucan:1,4-alpha-D-glucan 4-alpha-D-glycosyltransferase | maltose <-> D-glucopyranose + linear maltodextrin | intracellular | 2.4.1.25 | c4193 or c0513 or c4497 | -
alpha,alpha-trehalose glucohydrolase | alpha,alpha-trehalose + H2O <-> 2 D-glucopyranose | intracellular | 3.2.1.28 | c1654 or c4330 | -
alpha,alpha-Trehalose-6-phosphate phosphoglucohydrolase | H2O + alpha,alpha-trehalose 6-phosphate(2-) <-> D-glucopyranose + beta-D-glucose 6-phosphate(2-) | intracellular | 3.2.1.122, 3.2.1.93 | c5338 | -
beta-D-Glucose 1-phosphate 1,6-phosphomutase | beta-D-glucose 1-phosphate(2-) <-> beta-D-glucose 6-phosphate(2-) | intracellular | 5.4.2.6 | c1789 or MetaCyc_C1789_MONOMER | -
sucrose:phosphate alpha-D-glucosyltransferase | sucrose + phosphate <-> beta-D-fructofuranose + alpha-D-glucose 1-phosphate(2-) | intracellular | 2.4.1.7 | c1780 or MetaCyc_C1780_MONOMER | -
ATP:D-fructose 6-phosphotransferase | H(+) + ADP + beta-D-fructofuranose 6-phosphate(2-) <-> beta-D-fructofuranose + ATP | intracellular | 2.7.1.1, 2.7.1.4 | c0503 | -
UDP-glucose:D-fructose 2-alpha-D-glucosyltransferase | H(+) + sucrose + UDP <-> beta-D-fructofuranose + UDP-D-glucose(2-) | intracellular | 2.4.1.13 | - | -
UDP-glucose:NAD+ 6-oxidoreductase | H2O + UDP-D-glucose(2-) + 2 NAD(+) <-> 3 H(+) + 2 NADH(2-) + UDP-alpha-D-glucuronate(3-) | intracellular | 1.1.1.22 | c2555 or MetaCyc_C2555_MONOMER | -
UDP-glucose:glycogen 4-alpha-D-glucosyltransferase | UDP + Cellulose <-> UDP-D-glucose(2-) + Cellulose | intracellular | 2.4.1.12 | c4345 | -
1,4-beta-D-Glucan glucohydrolase | H2O + Cellulose <-> beta-D-glucose + Cellulose | intracellular | 3.2.1.21 | c2663 | -
cellobiose glucohydrolase | H2O + cellobiose <-> 2 beta-D-glucose | intracellular | 3.2.1.21 | c2663 | -
1,4-(1,3;1,4)-beta-D-Glucan 4-glucanohydrolase | H2O + Cellulose <-> cellobiose + Cellulose | intracellular | 3.2.1.4, 3.2.1.91 | c4343 | -
UDPglucose:D-glucose-6-phosphate 1-alpha-D-glucosyltransferase | H(+) + UDP + alpha,alpha-trehalose 6-phosphate(2-) <-> alpha-D-glucose 6-phosphate(2-) + UDP-D-glucose(2-) | intracellular | 2.4.1.15 | c2310 or MetaCyc_C2310_MONOMER | -
alpha-D-Glucose 6-phosphate ketol-isomerase | beta-D-fructofuranose 6-phosphate(2-) <-> alpha-D-glucose 6-phosphate(2-) | intracellular | 5.3.1.9 | c4991 or MetaCyc_C4991_MONOMER | -
UDP-glucose:D-fructose-6-phosphate 2-alpha-D-glucosyltransferase | H(+) + sucrose 6(F)-phosphate(2-) + UDP <-> UDP-D-glucose(2-) + beta-D-fructofuranose 6-phosphate(2-) | intracellular | 2.4.1.14 | - | -
Pectin pectylhydrolase | H2O + a pectin <-> methanol + Pectate | intracellular | 3.1.1.11 | c0849 | -
Trehalose-6-phosphate phosphohydrolase | H2O + alpha,alpha-trehalose 6-phosphate(2-) <-> alpha,alpha-trehalose + phosphate | intracellular | 3.1.3.12 | c2311 or MetaCyc_C2311_MONOMER | -
R02780 | 2 H(+) + alpha,alpha-trehalose 6-phosphate(2-) + Protein histidine <-> alpha,alpha-trehalose + Protein N(pi)-phospho-L-histidine | intracellular | 2.7.1.69 | c2952 or c5339 | -
Protein-N(pai)-phosphohistidine:sugar N(pai)-phosphotransferase | 2 H(+) + maltose 6'-phosphate(2-) + Protein histidine <-> maltose + Protein N(pi)-phospho-L-histidine | intracellular | 2.7.1.69 | c2013 or c2952 or c3408 | -
sucrose-6F-phosphate phosphohydrolase | sucrose + phosphate <-> sucrose 6(F)-phosphate(2-) + H2O | intracellular | 3.1.3.24 | - | -

Genes: c4991, MetaCyc_C4991_MONOMER, c0775, MetaCyc_C0775_MONOMER, c2927, c2009, c1700, c2567, MetaCyc_C1700_MONOMER, MetaCyc_C2567_MONOMER, c2555, MetaCyc_C2555_MONOMER, c0849, c0503, c3346, c2663, c0513, c4497, c4343, c4345, c2310, MetaCyc_C2310_MONOMER, c4217, MetaCyc_C4217_MONOMER, c4219, c2311, MetaCyc_C2311_MONOMER, c1654, c4330, c5338, c1789, MetaCyc_C1789_MONOMER, c2342, c4392, c4193, c4194, c4215, c4216, c1780, MetaCyc_C1780_MONOMER, c2952, c5339, c2013, c3408, c4218, c1137

Subsystem: Starch and sucrose metabolism